AGORA2 Klebsiella pneumoniae UHKPC05: Phenylalanine metabolism
Organism: Klebsiella pneumoniae UHKPC05
29 reactions and 57 genes.
Reactions are grouped by the subsystem they have in other AGORA2 strains.

1. 3-hydroxycinnamate hydroxylase, EC 1.14.13.-
   3-hydroxycinnamic acid + proton + Nicotinamide adenine dinucleotide - reduced + O2 => 2,3-dihydroxicinnamic acid + Water + Nicotinamide adenine dinucleotide  (cytoplasm)
   Genes: Y968_RS22800
   MetaNetX MNXR156

2. 2,3-dihydroxycinnamate 1,2-dioxygenase, EC 1.13.11.16
   2,3-dihydroxicinnamic acid + O2 => proton + 2-hydroxy-6-ketononatrienedioate  (cytoplasm)
   Genes: Y968_RS22795
   MetaNetX MNXR1547

3. 2-hydroxy-6-ketononotrienedioate hydrolase, EC 3.7.1.14
   Water + 2-hydroxy-6-ketononatrienedioate => Fumarate + proton + 2-Oxopent-4-enoate  (cytoplasm)
   Genes: Y968_RS22790 or Y968_RS05430
   MetaNetX MNXR79300

4. 2-oxopent-4-enoate hydratase, EC 4.2.1.80
   Water + 2-Oxopent-4-enoate => 4-Hydroxy-2-oxopentanoate  (cytoplasm)
   Genes: Y968_RS22785 or WP_002908598.1
   MetaNetX MNXR69594

5. 4-hydroxy-2-oxopentanoate aldolase, EC 4.1.3.39
   4-Hydroxy-2-oxopentanoate => Acetaldehyde + Pyruvate  (cytoplasm)
   Genes: Y968_RS22775 or WP_004151836.1 or Y968_RS22775 or WP_004151836.1
   MetaNetX MNXR2997

6. 3-(3-hydroxy-phenyl)propionate hydroxylase, EC 1.14.13.-
   3-(3-hydroxy-phenyl)propionate + proton + Nicotinamide adenine dinucleotide - reduced + O2 => 3-(2,3-Dihydroxyphenyl)propanoate + Water + Nicotinamide adenine dinucleotide  (cytoplasm)
   Genes: Y968_RS22800
   MetaNetX MNXR162

7. 2,3-dihydroxypheylpropionate 1,2-dioxygenase, EC 1.13.11.16
   3-(2,3-Dihydroxyphenyl)propanoate + O2 => proton + 2-Hydroxy-6-oxonona-2,4-diene-1,9-dioate  (cytoplasm)
   Genes: Y968_RS22795
   MetaNetX MNXR75896

8. 2-hydroxy-6-ketonona-2,4-dienedioic acid hydrolase, EC 3.7.1.-
   Water + 2-Hydroxy-6-oxonona-2,4-diene-1,9-dioate => proton + 2-Oxopent-4-enoate + Succinate  (cytoplasm)
   Genes: Y968_RS22790 or Y968_RS05430
   MetaNetX MNXR71753

9. L-Arogenate hydro-lyase, EC 4.2.1.51
   L-Arogenate + proton => Carbon dioxide + Water + L-phenylalanine  (cytoplasm)
   Genes: 1284790.3.3904_14.peg
   MetaNetX MNXR8552

10. Phenylalanine Transaminase, EC 2.6.1.1, 2.6.1.42, 2.6.1.5, 2.6.1.57, 2.6.1.58, 2.6.1.9
   2-Oxoglutarate + L-phenylalanine <=> L-glutamate + keto-phenylpyruvate  (cytoplasm)
   Genes: 1284790.3.1431_21.peg or 1284790.3.3068_21.peg or 1284790.3.3085_21.peg or 1284790.3.3259_16.peg or 1284790.3.3363_21.peg or 1284790.3.3367_16.peg or 1284790.3.3880_21.peg or 1284790.3.4712_21.peg or 1284790.3.4713_21.peg or 1284790.3.4757_21.peg or 1284790.3.717_20.peg
   Rhea 25155; KEGG R00694; MetaNetX MNXR102631

11. L-arogenate aminotransferase
   L-Arogenate + 2-Oxoglutarate <=> L-glutamate + Prephenate  (cytoplasm)
   Genes: WP_004174227.1 or Y968_RS03615

12. L-arogenate:2-oxoglutarate aminotransferase, EC 2.6.1.57
   L-Arogenate + Oxaloacetate <=> L-aspartate + Prephenate  (cytoplasm)
   Genes: 1284790.3.1431_21.peg or 1284790.3.3068_21.peg or 1284790.3.3085_21.peg or 1284790.3.3259_16.peg or 1284790.3.3363_21.peg or 1284790.3.3367_16.peg or 1284790.3.3880_21.peg or 1284790.3.4712_21.peg or 1284790.3.4713_21.peg or 1284790.3.4757_21.peg or 1284790.3.717_20.peg
   MetaNetX MNXR8691

13. prephenate dehydratase, EC 4.2.1.51
   proton + Prephenate => Carbon dioxide + Water + keto-phenylpyruvate  (cytoplasm)
   Genes: 1284790.3.3904_14.peg or 1284790.3.3945_10_13.peg
   MetaNetX MNXR4404

14. Phenylpyruvate:Oxygen Oxidoreductase (Hydroxylating, Decarboxylating), EC 1.13.11.27
   O2 + keto-phenylpyruvate => 2-Hydroxyphenylacetate + Carbon dioxide  (cytoplasm)
   Genes: WP_004151843.1 or Y968_RS22840 or WP_004151843.1 or Y968_RS22840
   Rhea 31110; KEGG R01372; MetaNetX MNXR103126

15. L-Phenylalanine Carboxy-Lyase, EC 4.1.1.28, 4.1.1.53
   proton + L-phenylalanine => Carbon dioxide + 2-phenylethanamine  (cytoplasm)
   Genes: Y968_RS26270 or WP_004151857.1
   Rhea 19720; KEGG R00699; MetaNetX MNXR102650

16. L-Phenylalanine ammonia-lyase
   L-phenylalanine <=> trans-Cinnamate + Ammonium  (cytoplasm)
   Genes: Y968_RS15965 or WP_002895420.1

17. 3-deoxy-D-arabino-heptulosonate 7-phosphate synthetase, EC 4.1.2.15
   D-Erythrose 4-phosphate + Water + Phosphoenolpyruvate => 2-Dehydro-3-deoxy-D-arabino-heptonate 7-phosphate + hydrogenphosphate  (cytoplasm)
   Genes: unknown genes and (Y968_RS06610 or Y968_RS15825 or Y968_RS23005)
   MetaNetX MNXR1486

18. 3-dehydroquinate synthase, EC 4.2.3.4
   2-Dehydro-3-deoxy-D-arabino-heptonate 7-phosphate => 3-Dehydroquinate + hydrogenphosphate  (cytoplasm)
   Genes: WP_002920264.1 or Y968_RS02280
   MetaNetX MNXR1594

19. 3-dehydroquinate dehydratase, irreversible, EC 4.2.1.10
   3-Dehydroquinate => 3-Dehydroshikimate + Water  (cytoplasm)
   Genes: Y968_RS11995 or Y968_RS02855 or WP_002918732.1
   MetaNetX MNXR55233

20. shikimate dehydrogenase, EC 1.1.1.25
   3-Dehydroshikimate + proton + Nicotinamide adenine dinucleotide phosphate - reduced <=> Nicotinamide adenine dinucleotide phosphate + Shikimate  (cytoplasm)
   Genes: Y968_RS13605 or Y968_RS02665 or Y968_RS22830 or Y968_RS12005 or WP_002884583.1 or WP_002908801.1 or WP_002891619.1 or Y968_RS09355 or WP_002888460.1 or WP_002919126.1
   MetaNetX MNXR55917

21. shikimate kinase, EC 2.7.1.71
   ATP + Shikimate => ADP + proton + Shikimate 5-phosphate  (cytoplasm)
   Genes: 1284790.3.3177_3.peg or 1284790.3.3696_1.peg
   MetaNetX MNXR4842

22. 3-phosphoshikimate 1-carboxyvinyltransferase, EC 2.5.1.19
   Phosphoenolpyruvate + Shikimate 5-phosphate <=> 5-O-(1-Carboxyvinyl)-3-phosphoshikimate + hydrogenphosphate  (cytoplasm)
   Genes: 1284790.3.1562_6.peg
   MetaNetX MNXR4464

23. chorismate synthase, EC 4.2.3.5
   5-O-(1-Carboxyvinyl)-3-phosphoshikimate => chorismate + hydrogenphosphate  (cytoplasm)
   Genes: 1284790.3.1020_9.peg
   MetaNetX MNXR1160

24. chorismate mutase, EC 5.4.99.5
   chorismate => Prephenate  (cytoplasm)
   Genes: 1284790.3.3943_10_23.peg or 1284790.3.3945_10_13.peg
   MetaNetX MNXR1159

25. Quinate:NAD+ 5-oxidoreductase
   Nicotinamide adenine dinucleotide + Quinate <=> 3-Dehydroquinate + proton + Nicotinamide adenine dinucleotide - reduced  (cytoplasm)
   Genes: WP_002907558.1

26. Melilotate 3-monooxygenase, EC 1.14.13.4
   proton + Melilotate + Nicotinamide adenine dinucleotide - reduced + O2 => 3-(2,3-Dihydroxyphenyl)propanoate + Water + Nicotinamide adenine dinucleotide  (cytoplasm)
   Genes: Y968_RS22800
   MetaNetX MNXR7422

27. Quinate:pyrroloquinoline-quinone 5-oxidoreductase, EC 1.1.99.25
   Pyrroloquinoline-quinone + Quinate => 3-Dehydroquinate + Reduced pyrroloquinoline-quinone  (cytoplasm)
   Genes: Y968_RS21985
   MetaNetX MNXR84091

28. Phenylacetaldehyde:NAD+ Oxidoreductase Phenylalanine Metabolism Styrene Degradation, EC 1.2.1.5
   Water + Nicotinamide adenine dinucleotide + phenylacetaldehyde => 2 proton + Nicotinamide adenine dinucleotide - reduced + phenylacetate  (cytoplasm)
   Genes: Y968_RS19545 or WP_004151587.1
   MetaNetX MNXR652

29. Phenylacetate Coenzyme A Ligase, EC 6.2.1.30
   ATP + Coenzyme A + phenylacetate => AMP + phenylacetyl-CoA(4-) + Diphosphate  (cytoplasm)
   Genes: Y968_RS19620
   Rhea 20959; KEGG R02539; MetaNetX MNXR102315

Genes: Y968_RS22800, 1284790.3.3904_14.peg, 1284790.3.3943_10_23.peg, 1284790.3.3945_10_13.peg, 1284790.3.1020_9.peg, Y968_RS06610, Y968_RS15825, Y968_RS23005, Y968_RS22795, WP_002920264.1, Y968_RS02280, Y968_RS11995, Y968_RS02855, WP_002918732.1, Y968_RS22790, Y968_RS05430, Y968_RS22775, WP_004151836.1, WP_004174227.1, Y968_RS03615, 1284790.3.1431_21.peg, 1284790.3.3068_21.peg, 1284790.3.3085_21.peg, 1284790.3.3259_16.peg, 1284790.3.3363_21.peg, 1284790.3.3367_16.peg, 1284790.3.3880_21.peg, 1284790.3.4712_21.peg, 1284790.3.4713_21.peg, 1284790.3.4757_21.peg, 1284790.3.717_20.peg, Y968_RS22785, WP_002908598.1, Y968_RS19620, Y968_RS26270, WP_004151857.1, WP_004151843.1, Y968_RS22840, 1284790.3.1562_6.peg, Y968_RS15965, WP_002895420.1, WP_002907558.1, Y968_RS21985, Y968_RS13605, Y968_RS02665, Y968_RS22830, Y968_RS12005, WP_002884583.1, WP_002908801.1, WP_002891619.1, Y968_RS09355, WP_002888460.1, WP_002919126.1, 1284790.3.3177_3.peg, 1284790.3.3696_1.peg, Y968_RS19545, WP_004151587.1